One subsystem of 1260222.3 (emmamglass/Bacterial_Pathogens_GENRE_Database), a genome-scale metabolic model of Chlamydia trachomatis IU824: 4 reactions and 4 genes.
The model file names no subsystems; reactions are grouped by the subsystem or pathway that their identifiers have in BiGG, VMH, KEGG or MetaCyc, so a group may be only a fragment of its pathway.
Gene identifiers with a prefix, such as bgz:XH91_03390, appear to be sequence matches in KEGG and can belong to other species.

1. 3-(3-Hydroxyphenyl)Propanoate,Nadh:Oxygen Oxidoreductase (2-Hydroxylating), EC 1.14.13.127
   Dihydro-3-coumaric acid + NADH + O2 + H+ → 2,3-Dihydroxyphenylpropanoate + H2O + NAD  (cytosol)
   Genes: bgz:XH91_03390

2. (2E)-3-(3-Hydroxyphenyl)Prop-2-Enoate,Nadh:Oxygen Oxidoreductase (2-Hydroxylating), EC 1.14.13.127
   3-Coumaric acid + NADH + O2 + H+ → 2,3-dihydroxicinnamic acid + H2O + NAD  (cytosol)
   Genes: bgz:XH91_03390

3. 2-phenylacetamide amidohydrolase, EC 3.5.1.4
   2-Phenylacetamide + H2O + H+ ⇌ PACT + NH3  (cytosol)
   Genes: vei:Veis_0353 or lagg:B0E33_10030

4. Phenylalanine Transaminase, EC 2.6.1.1, 2.6.1.5, 2.6.1.57
   L-Glutamate + Phenylpyruvate ⇌ 2-Oxoglutarate + L-Phenylalanine  (cytosol)
   Genes: ctg:E11023_03360

Genes: bgz:XH91_03390, vei:Veis_0353, lagg:B0E33_10030, ctg:E11023_03360

Subsystem: Phenylalanine metabolism